One subsystem of ML_bin_16_pep (JianfengLiu1/Biohydrogen_GEMs_iMeta), a genome-scale metabolic model of an organism or community that the file does not name: 4 reactions and 4 genes.
The model file names no subsystems; reactions are grouped by the subsystem or pathway that their identifiers have in BiGG, VMH, KEGG or MetaCyc, so a group may be only a fragment of its pathway.

1. D alanyl aminopeptidase, EC 3.4.13.22
   D-Alanyl-D-alanine + H2O → 2 D-Alanine  (extracellular space)
   Genes: ML_bin_16_GM001559

2. Ornithine carbamoyltransferase, EC 2.1.3.3
   Carbamoyl phosphate + L Ornithine ⇌ L-Citrulline + H+ + Phosphate  (cytosol)
   Genes: ML_bin_16_GM000808

3. Ornithine transaminase, EC 2.6.1.13
   2-Oxoglutarate + L Ornithine → L-Glutamate 5-semialdehyde + L-Glutamate  (cytosol)
   Genes: ML_bin_16_GM000807

4. 2 keto 4 methylthiobutyrate transamination
   2-keto-4-methylthiobutyrate + L-Aspartate → L-Methionine + Oxaloacetate  (cytosol)
   Genes: ML_bin_16_GM000531

Subsystem: Amino acids and related molecules